Pyrimidine metabolism in Propionibacterium acidipropionici (strain ATCC 4875 / DSM 20272 / JCM 6432 / NBRC 12425 / NCIMB 8070)
Subsystem of Path2Models BMID000000142179, a genome-scale metabolic model of Propionibacterium acidipropionici (strain ATCC 4875 / DSM 20272 / JCM 6432 / NBRC 12425 / NCIMB 8070). It holds 65 reactions and 43 genes.
The model assigns no subsystems; reactions are grouped by the KEGG pathway of their KEGG reaction, so a group may be only a fragment of its pathway. Arrows are two-way because the pipeline did not curate directions.

1. ATP:UMP phosphotransferase, EC 2.7.4.14, 2.7.4.22, 2.7.4.25, 2.7.4.4
   UDP + ADP ⇌ ATP + UMP(2-)  (intracellular)
   Genes: PACID_22050 or PACID_17480

2. UMP:diphosphate phospho-alpha-D-ribosyltransferase, EC 2.4.2.9
   uracil + 5-phosphoribosyl diphosphate ⇌ diphosphate(3-) + UMP(2-)  (intracellular)
   Genes: PACID_15060 or PACID_30650

3. Orotidine-5'-phosphate:diphosphate phospho-alpha-D-ribosyl-transferase, EC 2.4.2.10
   orotate + 5-phosphoribosyl diphosphate ⇌ diphosphate(3-) + orotidine 5'-phosphate(3-)  (intracellular)
   Genes: PACID_15130

4. orotidine-5'-phosphate carboxy-lyase (UMP-forming), EC 4.1.1.23
   H(+) + orotidine 5'-phosphate(3-) ⇌ CO(2) + UMP(2-)  (intracellular)
   Genes: PACID_15120

5. ATP:uridine 5'-phosphotransferase, EC 2.7.1.48
   H(+) + ADP + UMP(2-) ⇌ uridine + ATP  (intracellular)
   Genes: PACID_24430

6. UTP:uridine 5'-phosphotransferase, EC 2.7.1.48
   2 H(+) + UDP + UMP(2-) ⇌ UTP (3-) + uridine  (intracellular)
   Genes: PACID_24430

7. GTP:uridine 5'-phosphotransferase, EC 2.7.1.48
   H(+) + uridine + GTP ⇌ H(+) + GDP(2-) + UMP(2-)  (intracellular)
   Genes: PACID_24430

8. GTP:cytidine 5'-phosphotransferase, EC 2.7.1.-, 2.7.1.48
   H(+) + cytidine + GTP ⇌ H(+) + GDP(2-) + CMP  (intracellular)
   Genes: PACID_24430

9. ITP:uridine 5'-phosphotransferase, EC 2.7.1.48
   2 H(+) + UMP(2-) + IDP ⇌ uridine + ITP(3-)  (intracellular)
   Genes: PACID_24430

10. ITP:cytidine 5'-phosphotransferase, EC 2.7.1.48
   2 H(+) + CMP + IDP ⇌ cytidine + ITP(3-)  (intracellular)
   Genes: PACID_24430

11. ATP:cytidine 5'-phosphotransferase, EC 2.7.1.-, 2.7.1.48, 2.7.1.76
   H(+) + CMP + ADP ⇌ ATP + cytidine  (intracellular)
   Genes: PACID_24430

12. UTP:cytidine 5'-phosphotransferase, EC 2.7.1.48
   2 H(+) + UDP + CMP ⇌ UTP (3-) + cytidine  (intracellular)
   Genes: PACID_24430

13. dATP:cytidine 5'-phosphotransferase, EC 2.7.1.48
   H(+) + CMP + dADP ⇌ dATP + cytidine  (intracellular)
   Genes: PACID_24430

14. dGTP:cytidine 5'-phosphotransferase, EC 2.7.1.48
   2 H(+) + CMP + dGDP ⇌ cytidine + dGTP(3-)  (intracellular)
   Genes: PACID_24430

15. dTTP:cytidine 5'-phosphotransferase, EC 2.7.1.48
   2 H(+) + dTDP + CMP ⇌ cytidine + dTTP(3-)  (intracellular)
   Genes: PACID_24430

16. dCTP:cytidine 5'-phosphotransferase, EC 2.7.1.48
   2 H(+) + CMP + dCDP ⇌ cytidine + dCTP(3-)  (intracellular)
   Genes: PACID_24430

17. dUTP:cytidine 5'-phosphotransferase, EC 2.7.1.48
   2 H(+) + CMP + dUDP ⇌ cytidine + dUTP(3-)  (intracellular)
   Genes: PACID_24430

18. Cytidine-5'-monophosphate phosphohydrolase, EC 3.1.3.1, 3.1.3.2, 3.1.3.5
   H2O + CMP ⇌ cytidine + phosphate  (intracellular)
   Genes: PACID_32030

19. Cytidine aminohydrolase, EC 3.5.4.5
   H(+) + H2O + cytidine ⇌ NH4(+) + uridine  (intracellular)
   Genes: PACID_24460

20. CTP aminohydrolase, EC 3.5.4.13
   H(+) + H2O + CTP(3-) ⇌ UTP (3-) + NH4(+)  (intracellular)
   Genes: PACID_16020

21. UTP:ammonia ligase (ADP-forming), EC 6.3.4.2
   2 H(+) + CTP(3-) + ADP + phosphate ⇌ UTP (3-) + NH4(+) + ATP  (intracellular)
   Genes: PACID_20840

22. dCTP aminohydrolase, EC 3.5.4.13, 3.5.4.14
   H(+) + H2O + dCTP(3-) ⇌ NH4(+) + dUTP(3-)  (intracellular)
   Genes: PACID_16020

23. dUTP:uridine 5'-phosphotransferase, EC 2.7.1.48
   2 H(+) + dUDP + UMP(2-) ⇌ uridine + dUTP(3-)  (intracellular)
   Genes: PACID_24430

24. 2'-Deoxyuridine 5'-triphosphate:oxydized-thioredoxin 2'-oxidoreductase, EC 1.17.4.2
   thioredoxin disulfide + H2O + dUTP(3-) ⇌ UTP (3-) + thioredoxin  (intracellular)
   Genes: PACID_00460

25. 2'-Deoxyuridine 5'-diphosphate:oxidized-thioredoxin 2'-oxidoreductase, EC 1.17.4.1
   thioredoxin + UDP ⇌ thioredoxin disulfide + H2O + dUDP  (intracellular)
   Genes: PACID_16010

26. ATP:dUDP phosphotransferase, EC 2.7.4.6
   H(+) + ATP + dUDP ⇌ dUTP(3-) + ADP  (intracellular)
   Genes: PACID_13260

27. dUTP nucleotidohydrolase, EC 3.6.1.19, 3.6.1.23
   H2O + dUTP(3-) ⇌ H(+) + diphosphate(3-) + dUMP  (intracellular)
   Genes: PACID_16250 or PACID_09990 or PACID_23840

28. dCMP aminohydrolase, EC 3.5.4.12, 3.5.4.14
   H(+) + H2O + dCMP(2-) ⇌ NH4(+) + dUMP  (intracellular)
   Genes: PACID_26580

29. ATP:dUMP phosphotransferase, EC 2.7.4.14, 2.7.4.22, 2.7.4.25, 2.7.4.4, 2.7.4.9, 2.7.4.-
   dUDP + ADP ⇌ dUMP + ATP  (intracellular)
   Genes: PACID_28860

30. 5,10-Methylenetetrahydrofolate:dUMP C-methyltransferase, EC 2.1.1.45
   (6R)-5,10-methylenetetrahydrofolate + dUMP ⇌ dTMP + dihydrofolate(2-)  (intracellular)
   Genes: PACID_23830

31. ATP:dTMP phosphotransferase, EC 2.7.4.12, 2.7.4.9
   dTDP + ADP ⇌ dTMP + ATP  (intracellular)
   Genes: PACID_28860

32. Thymidylate 5'-phosphohydrolase, EC 3.1.3.35, 3.1.3.5
   H2O + dTMP ⇌ thymidine + phosphate  (intracellular)
   Genes: PACID_32030

33. thymidine:phosphate deoxy-alpha-D-ribosyltransferase, EC 2.4.2.2, 2.4.2.4
   thymidine + phosphate ⇌ thymine + 2-deoxy-alpha-D-ribose 1-phosphate(2-)  (intracellular)
   Genes: PACID_20570

34. deoxyuridine:orthophosphate 2-deoxy-D-ribosyltransferase, EC 2.4.2.1, 2.4.2.2, 2.4.2.23, 2.4.2.4
   2'-deoxyuridine + phosphate ⇌ uracil + 2-deoxy-alpha-D-ribose 1-phosphate(2-)  (intracellular)
   Genes: PACID_24300 or PACID_20570

35. Deoxycytidine aminohydrolase, EC 3.5.4.14, 3.5.4.5
   H(+) + H2O + 2'-deoxycytidine ⇌ NH4(+) + 2'-deoxyuridine  (intracellular)
   Genes: PACID_24460

36. UTP:RNA uridylyltransferase, EC 2.7.7.48, 2.7.7.52, 2.7.7.6
   diphosphate(3-) + A 3'-phosphopolynucleotide ⇌ UTP (3-) + A 3'-phosphopolynucleotide  (intracellular)
   Genes: PACID_17680 or PACID_25330 or PACID_25910 or PACID_25920

37. polyribonucleotide:phosphate uridylyltransferase, EC 2.7.7.8
   UDP + A 3'-phosphopolynucleotide ⇌ A 3'-phosphopolynucleotide + phosphate  (intracellular)
   Genes: PACID_21680

38. CTP:RNA cytidylyltransferase (DNA-directed), EC 2.7.7.48, 2.7.7.6
   A 3'-phosphopolynucleotide + CTP(3-) ⇌ diphosphate(3-) + A 3'-phosphopolynucleotide  (intracellular)
   Genes: PACID_17680 or PACID_25330 or PACID_25910 or PACID_25920

39. polyribonucleotide:phosphate cytidylyltransferase, EC 2.7.7.8
   CDP + A 3'-phosphopolynucleotide ⇌ A 3'-phosphopolynucleotide + phosphate  (intracellular)
   Genes: PACID_21680

40. Deoxycytidine triphosphate:DNA deoxynucleotidyltransferase (DNA-directed), EC 2.7.7.7
   diphosphate(3-) + DNA ⇌ dCTP(3-) + DNA  (intracellular)
   Genes: PACID_00050 or PACID_04220 or PACID_06030 or PACID_12380 or PACID_13010 or PACID_13810 or PACID_18120 or PACID_28850 or PACID_29450

41. dCTP:uridine 5'-phosphotransferase, EC 2.7.1.48
   2 H(+) + dCDP + UMP(2-) ⇌ uridine + dCTP(3-)  (intracellular)
   Genes: PACID_24430

42. 2'-Deoxyuridine 5'-triphosphate:oxydized-thioredoxin 2'-oxidoreductase, EC 1.17.4.2
   thioredoxin + CTP(3-) ⇌ thioredoxin disulfide + H2O + dCTP(3-)  (intracellular)
   Genes: PACID_00460

43. ATP:dCDP phosphotransferase, EC 2.7.4.6
   H(+) + ATP + dCDP ⇌ dCTP(3-) + ADP  (intracellular)
   Genes: PACID_13260

44. NADPH:oxidized-thioredoxin oxidoreductase, EC 1.6.4.5, 1.8.1.9
   H(+) + thioredoxin disulfide + NADPH ⇌ thioredoxin + NADP(+)  (intracellular)
   Genes: PACID_05070

45. 2'-Deoxycytidine diphosphate:oxidized-thioredoxin 2'-oxidoreductase, EC 1.17.4.1
   thioredoxin + CDP ⇌ thioredoxin disulfide + H2O + dCDP  (intracellular)
   Genes: PACID_16010

46. ATP:dCMP phosphotransferase, EC 2.7.4.14, 2.7.4.25, 2.7.4.-
   dCDP + ADP ⇌ dCMP(2-) + ATP  (intracellular)
   Genes: PACID_17480

47. 2'-Deoxycytidine 5'-monophosphate phosphohydrolase, EC 3.1.3.-, 3.1.3.5
   H2O + dCMP(2-) ⇌ 2'-deoxycytidine + phosphate  (intracellular)
   Genes: PACID_32030

48. dCDP nucleotidohydrolase, EC 3.6.1.12, 3.6.1.15, 3.6.1.19, 3.6.1.6, 3.6.1.9
   H2O + dCDP ⇌ H(+) + dCMP(2-) + phosphate  (intracellular)
   Genes: PACID_17480

49. dATP:uridine 5'-phosphotransferase, EC 2.7.1.48
   H(+) + dADP + UMP(2-) ⇌ dATP + uridine  (intracellular)
   Genes: PACID_24430

50. dGTP:uridine 5'-phosphotransferase, EC 2.7.1.48
   2 H(+) + dGDP + UMP(2-) ⇌ uridine + dGTP(3-)  (intracellular)
   Genes: PACID_24430

51. dTTP:uridine 5'-phosphotransferase, EC 2.7.1.48
   2 H(+) + dTDP + UMP(2-) ⇌ uridine + dTTP(3-)  (intracellular)
   Genes: PACID_24430

52. deoxythymidine triphosphate:DNA deoxynucleotidyltransferase (DNA-directed), EC 2.7.7.7
   diphosphate(3-) + DNA ⇌ dTTP(3-) + DNA  (intracellular)
   Genes: PACID_00050 or PACID_04220 or PACID_06030 or PACID_12380 or PACID_13010 or PACID_13810 or PACID_18120 or PACID_28850 or PACID_29450

53. ATP:dTDP phosphotransferase, EC 2.7.4.6
   H(+) + dTDP + ATP ⇌ dTTP(3-) + ADP  (intracellular)
   Genes: PACID_13260

54. Uridine 5'-monophosphate phosphohydrolase, EC 3.1.3.1, 3.1.3.2, 3.1.3.25, 3.1.3.31, 3.1.3.5, 3.1.4.16
   H2O + UMP(2-) ⇌ uridine + phosphate  (intracellular)
   Genes: PACID_32030

55. Uridine triphosphate pyrophosphohydrolase, EC 3.1.3.31, 3.1.4.1, 3.6.1.19, 3.6.1.23, 3.6.1.8, 3.6.1.9
   H(+) + diphosphate(3-) + UMP(2-) ⇌ UTP (3-) + H2O  (intracellular)
   Genes: PACID_09990 or PACID_23840

56. ATP:UDP phosphotransferase, EC 2.7.4.6
   H(+) + UDP + ATP ⇌ UTP (3-) + ADP  (intracellular)
   Genes: PACID_13260

57. UTP:L-glutamine amido-ligase (ADP-forming), EC 6.3.4.2
   2 H(+) + CTP(3-) + ADP + L-glutamate + phosphate ⇌ UTP (3-) + H2O + ATP + L-glutamine zwitterion  (intracellular)
   Genes: PACID_20840

58. hydrogen-carbonate:L-glutamine amido-ligase (ADP-forming, carbamate-phosphorylating), EC 6.3.5.5
   H2O + 2 ATP + L-glutamine zwitterion + bicarbonate ⇌ 2 H(+) + carbamoyl phosphate(2-) + 2 ADP + L-glutamate + phosphate  (intracellular)
   Genes: PACID_15080 or PACID_15090

59. carbamoyl-phosphate:L-aspartate carbamoyltransferase, EC 2.1.3.2
   H(+) + N-carbamoyl-L-aspartate(2-) + phosphate ⇌ carbamoyl phosphate(2-) + L-aspartate(1-)  (intracellular)
   Genes: PACID_33560

60. (S)-dihydroorotate:fumarate oxidoreductase, EC 1.3.98.1
   orotate + succinate(2-) ⇌ (S)-dihydroorotate + fumarate(2-)  (intracellular)
   Genes: PACID_05160 or PACID_15110

61. (S)-dihydroorotate amidohydrolase, EC 3.5.2.3
   H2O + (S)-dihydroorotate ⇌ H(+) + N-carbamoyl-L-aspartate(2-)  (intracellular)
   Genes: PACID_15070

62. (S)-dihydroorotate:quinone oxidoreductase, EC 1.3.5.2
   orotate + a quinol ⇌ a quinone + (S)-dihydroorotate  (intracellular)
   Genes: PACID_05160 or PACID_15110

63. (S)-dihydroorotate:NAD+ oxidoreductase, EC 1.3.1.14, 1.3.3.2, 1.3.99.11
   H(+) + NADH(2-) + orotate ⇌ (S)-dihydroorotate + NAD(+)  (intracellular)
   Genes: PACID_05160 or PACID_15110

64. ATP:CDP phosphotransferase, EC 2.7.4.3, 2.7.4.6
   H(+) + CDP + ATP ⇌ CTP(3-) + ADP  (intracellular)
   Genes: PACID_13260

65. ATP:CMP phosphotransferase, EC 2.7.4.14, 2.7.4.25, 2.7.4.3
   CDP + ADP ⇌ ATP + CMP  (intracellular)
   Genes: PACID_17480